alpha-Linolenic acid metabolism - Alteromonas macleodii ATCC 27126
KEGG pathway amac00592
Organism: Alteromonas macleodii ATCC 27126 (Prokaryotes > Bacteria > other Gammaproteobacteria > Alteromonas)
Projected from a reference pathway through KEGG orthologs, so not all of it need apply to this organism.
Class: Metabolism > Lipid metabolism

## Reactions
- 3-Oxo-OPC8-CoA => OPC6-CoA. OPC6-CoA + Acetyl-CoA <=> CoA + 3-Oxo-OPC8-CoA (R07891, EC 2.3.1.16). Catalysed by acetyl-CoA acyltransferase: fadA (MASE_02310), fadI (MASE_05795), MASE_08000.
- 3-Oxo-OPC6-CoA => OPC4-CoA. OPC4-CoA + Acetyl-CoA <=> CoA + 3-Oxo-OPC6-CoA (R07895, EC 2.3.1.16). Catalysed by acetyl-CoA acyltransferase: fadA, fadI, MASE_08000.
- 3-Oxo-OPC4-CoA => (+)-7-Isojasmonic acid CoA. (+)-7-Isojasmonic acid CoA + Acetyl-CoA <=> CoA + 3-Oxo-OPC4-CoA (R07899, EC 2.3.1.16). Catalysed by acetyl-CoA acyltransferase: fadA, fadI, MASE_08000.
- Phosphatidylcholine => (9Z,12Z,15Z)-Octadecatrienoic acid. Phosphatidylcholine + H2O <=> 1-Acyl-sn-glycero-3-phosphocholine + (9Z,12Z,15Z)-Octadecatrienoic acid (R07859, EC 3.1.1.4). Catalysed by phospholipase A1/A2: MASE_12760; TAG lipase / steryl ester hydrolase / phospholipase A2 / LPA acyltransferase: MASE_11915.
- Phosphatidylcholine => (9Z,12Z,15Z)-Octadecatrienoic acid. Phosphatidylcholine + H2O <=> 2-Acyl-sn-glycero-3-phosphocholine + (9Z,12Z,15Z)-Octadecatrienoic acid (R07860, EC 3.1.1.32). Catalysed by phospholipase A1/A2: MASE_12760.
